One subsystem of SRR9220408.asm1 (Gibbons-Lab/2021_microbiome_course_data), a genome-scale metabolic model of an organism or community that the file does not name: 16 reactions and 20 genes.
The model file names no subsystems; reactions are grouped by the subsystem or pathway that their identifiers have in BiGG, VMH, KEGG or MetaCyc, so a group may be only a fragment of its pathway.

1. Aspartate kinase, EC 2.7.2.4
   L-Aspartate + ATP <=> 4-Phospho-L-aspartate + ADP  (cytosol)
   Genes: k141_39_48 or k141_56_41

2. Aspartate-semialdehyde dehydrogenase, EC 1.2.1.11
   L-Aspartate 4-semialdehyde + Nicotinamide adenine dinucleotide phosphate + Phosphate <=> 4-Phospho-L-aspartate + H+ + Nicotinamide adenine dinucleotide phosphate - reduced  (cytosol)
   Genes: k141_39_50

3. L-allo-threonine dehydrogenase, EC 1.1.1.381
   L-Allo-threonine + Nicotinamide adenine dinucleotide phosphate <=> L-2-Amino-3-oxobutanoate + H+ + Nicotinamide adenine dinucleotide phosphate - reduced  (cytosol)

4. Homoserine dehydrogenase (NADPH), EC 1.1.1.3
   L-Homoserine + Nicotinamide adenine dinucleotide phosphate <=> L-Aspartate 4-semialdehyde + H+ + Nicotinamide adenine dinucleotide phosphate - reduced  (cytosol)
   Genes: k141_38_33 or k141_39_48

5. Dihydrodipicolinate synthase
   L-Aspartate 4-semialdehyde + Pyruvate => 2,3-Dihydrodipicolinate + 2 H2O + H+  (cytosol)
   Genes: k141_56_22

6. Dihydrodipicolinate reductase (NADPH), EC 1.3.1.26
   2,3-Dihydrodipicolinate + H+ + Nicotinamide adenine dinucleotide phosphate - reduced => Nicotinamide adenine dinucleotide phosphate + 2,3,4,5-Tetrahydrodipicolinate  (cytosol)
   Genes: k141_56_23

7. Tetrahydrodipicolinate succinylase, EC 2.3.1.117
   H2O + Succinyl-CoA + 2,3,4,5-Tetrahydrodipicolinate => Coenzyme A + N-Succinyl-2-L-amino-6-oxoheptanedioate  (cytosol)
   Genes: k141_61_62 or k141_66_77

8. Succinyldiaminopimelate transaminase, EC 2.6.1.17
   2-Oxoglutarate + N-Succinyl-LL-2,6-diaminoheptanedioate <=> L-Glutamate + N-Succinyl-2-L-amino-6-oxoheptanedioate  (cytosol)
   Genes: k141_1_100 or k141_57_5 or k141_66_96 or k141_68_21

9. Homoserine kinase, EC 2.7.1.39
   ATP + L-Homoserine => ADP + H+ + O-Phospho-L-homoserine  (cytosol)
   Genes: k141_38_34

10. Threonine synthase, EC 4.2.3.1
   H2O + O-Phospho-L-homoserine => Phosphate + L-Threonine  (cytosol)
   Genes: k141_66_126

11. Threonine aldolase, EC 4.1.2.48, 4.1.2.5
   L-Threonine => Acetaldehyde + Glycine  (cytosol)
   Genes: k141_66_127 or k141_66_56

12. Succinyl-diaminopimelate desuccinylase, EC 3.5.1.18
   H2O + N-Succinyl-LL-2,6-diaminoheptanedioate => LL-2,6-Diaminoheptanedioate + Succinate  (cytosol)
   Genes: k141_38_42

13. Diaminopimelate epimerase, EC 5.1.1.7
   LL-2,6-Diaminoheptanedioate <=> Meso-2,6-Diaminoheptanedioate  (cytosol)
   Genes: k141_23_43

14. Diaminopimelate decarboxylase, EC 4.1.1.20
   Meso-2,6-Diaminoheptanedioate + H+ => CO2 + L-Lysine  (cytosol)
   Genes: k141_38_32

15. Lysine decarboxylase, EC 4.1.1.18
   H+ + L-Lysine => 1,5-Diaminopentane + CO2  (cytosol)
   Genes: k141_44_25

16. L-allo-Threonine Aldolase
   L-Allo-threonine => Acetaldehyde + Glycine  (cytosol)
   Genes: k141_66_127

Subsystem: Threonine and Lysine Metabolism